KBase model GCF_000376545.2: Fatty acid elongation
Organism: Tritonibacter mobilis F1926
17 reactions and 14 genes.
The model file names no subsystems; reactions are grouped by the subsystem or pathway that their identifiers have in BiGG, VMH, KEGG or MetaCyc, so a group may be only a fragment of its pathway.

1. (S)-3-Hydroxyhexadecanoyl-CoA:NAD+ oxidoreductase, EC 1.1.1.211, 1.1.1.35
   NAD + (S)-3-Hydroxyhexadecanoyl-CoA ⇌ NADH + H+ + 3-Oxopalmitoyl-CoA  (cytosol)
   Genes: K529_RS02940 and K529_RS05765 and K529_RS01565

2. myristoyl-CoA:acetylCoA C-myristoyltransferase, EC 2.3.1.155, 2.3.1.16
   Acetyl-CoA + Myristoyl-CoA ⇌ CoA + 3-Oxopalmitoyl-CoA  (cytosol)
   Genes: K529_RS01570 and K529_RS13690 and K529_RS00390 and K529_RS05770 and K529_RS15410

3. Hexanoyl-CoA:acetyl-CoA C-acyltransferase, EC 2.3.1.16
   Acetyl-CoA + Hexanoyl-CoA ⇌ CoA + 3-Oxooctanoyl-CoA  (cytosol)
   Genes: K529_RS01570 and K529_RS13690 and K529_RS00390 and K529_RS05770 and K529_RS15410

4. (S)-Hydroxyoctanoyl-CoA:NAD+ oxidoreductase, EC 1.1.1.211, 1.1.1.35
   NAD + (S)-Hydroxyoctanoyl-CoA ⇌ NADH + H+ + 3-Oxooctanoyl-CoA  (cytosol)
   Genes: K529_RS02940 and K529_RS05765 and K529_RS01565

5. (S)-Hydroxydecanoyl-CoA hydro-lyase, EC 4.2.1.17, 4.2.1.74
   (S)-Hydroxydecanoyl-CoA ⇌ H2O + (2E)-Decenoyl-CoA  (cytosol)
   Genes: K529_RS01565 and K529_RS02660 and K529_RS06405 and paaG and K529_RS15430 and K529_RS07730

6. (S)-3-Hydroxydodecanoyl-CoA hydro-lyase, EC 4.2.1.17, 4.2.1.74
   (S)-3-Hydroxydodecanoyl-CoA ⇌ H2O + (2E)-Dodecenoyl-CoA  (cytosol)
   Genes: K529_RS01565 and K529_RS02660 and K529_RS06405 and paaG and K529_RS15430 and K529_RS07730

7. (S)-3-Hydroxytetradecanoyl-CoA:NAD+ oxidoreductase, EC 1.1.1.211, 1.1.1.35
   NAD + (S)-3-Hydroxytetradecanoyl-CoA ⇌ NADH + H+ + 3-Oxotetradecanoyl-CoA  (cytosol)
   Genes: K529_RS02940 and K529_RS05765 and K529_RS01565

8. Lauroyl-CoA:acetyl-CoA C-acyltransferase, EC 2.3.1.16
   Acetyl-CoA + Lauroyl-CoA ⇌ CoA + 3-Oxotetradecanoyl-CoA  (cytosol)
   Genes: K529_RS01570 and K529_RS13690 and K529_RS00390 and K529_RS05770 and K529_RS15410

9. (S)-3-Hydroxyhexadecanoyl-CoA hydro-lyase, EC 4.2.1.17, 4.2.1.74
   (S)-3-Hydroxyhexadecanoyl-CoA ⇌ H2O + (2E)-Hexadecenoyl-CoA  (cytosol)
   Genes: K529_RS02660 and K529_RS15430 and K529_RS06405 and paaG and K529_RS01565 and K529_RS07730

10. (S)-Hydroxydecanoyl-CoA:NAD+ oxidoreductase, EC 1.1.1.211, 1.1.1.35
   NAD + (S)-Hydroxydecanoyl-CoA ⇌ NADH + H+ + 3-Oxodecanoyl-CoA  (cytosol)
   Genes: K529_RS02940 and K529_RS05765 and K529_RS01565

11. Octanoyl-CoA:acetyl-CoA C-acyltransferase, EC 2.3.1.16
   Acetyl-CoA + Octanoyl-CoA ⇌ CoA + 3-Oxodecanoyl-CoA  (cytosol)
   Genes: K529_RS01570 and K529_RS13690 and K529_RS00390 and K529_RS05770 and K529_RS15410

12. (S)-Hydroxyoctanoyl-CoA hydro-lyase, EC 4.2.1.17, 4.2.1.74
   (S)-Hydroxyoctanoyl-CoA ⇌ H2O + (2E)-Octenoyl-CoA  (cytosol)
   Genes: K529_RS02660 and K529_RS15430 and K529_RS06405 and paaG and K529_RS01565 and K529_RS07730

13. Decanoyl-CoA:acetyl-CoA C-acyltransferase, EC 2.3.1.16
   Acetyl-CoA + Decanoyl-CoA ⇌ CoA + 3-Oxododecanoyl-CoA  (cytosol)
   Genes: K529_RS01570 and K529_RS13690 and K529_RS00390 and K529_RS05770 and K529_RS15410

14. (S)-3-Hydroxydodecanoyl-CoA:NAD+ oxidoreductase, EC 1.1.1.211, 1.1.1.35
   NAD + (S)-3-Hydroxydodecanoyl-CoA ⇌ NADH + H+ + 3-Oxododecanoyl-CoA  (cytosol)
   Genes: K529_RS02940 and K529_RS05765 and K529_RS01565

15. (S)-Hydroxyhexanoyl-CoA:NAD+ oxidoreductase, EC 1.1.1.211, 1.1.1.35
   NAD + (S)-Hydroxyhexanoyl-CoA ⇌ NADH + H+ + 3-Oxohexanoyl-CoA  (cytosol)
   Genes: K529_RS02940 and K529_RS05765 and K529_RS01565

16. butanoyl-CoA:acetyl-CoA C-butanoyltransferase, EC 2.3.1.16, 2.3.1.9
   Acetyl-CoA + Butyryl-CoA ⇌ CoA + 3-Oxohexanoyl-CoA  (cytosol)
   Genes: (K529_RS01570 and K529_RS13690 and K529_RS00390 and K529_RS05770 and K529_RS15410) or (pcaF and K529_RS01570 and K529_RS13690 and K529_RS00390 and K529_RS05770 and K529_RS15410)

17. (S)-3-Hydroxytetradecanoyl-CoA hydro-lyase, EC 4.2.1.17, 4.2.1.74
   (S)-3-Hydroxytetradecanoyl-CoA ⇌ H2O + (2E)-Tetradecenoyl-CoA  (cytosol)
   Genes: K529_RS01565 and K529_RS02660 and K529_RS06405 and paaG and K529_RS15430 and K529_RS07730